De Novo Triacylglycerol Biosynthesis TG(20:0/15:0/22:5(7Z,10Z,13Z,16Z,19Z)) (SMP0018907, PW019782)

Organism: Homo sapiens
Category: Metabolite Pathway / Metabolic

Description
A triglyceride (TG, triacylglycerol, TAG, or triacylglyceride) is an ester derived from glycerol and three fatty acids. Triglycerides are the main constituents of body fat in humans and other animals, as well as vegetable fat. They are also present in the blood to enable the bidirectional transference of adipose fat and blood glucose from the liver, and are a major component of human skin oils. (Wikipedia) De novo biosynthesis of triglycerides is also known as the phosphatidic acid pathway, and it is mainly associated with the liver and adipose tissue. All membrane-localized enzymes are coloured dark green in the image. First, dihydroxyacetone phosphate (or glycerone phosphate) from glycolysis is used by the cytosolic enzyme glycerol-3-phosphate dehydrogenase [NAD(+)] to synthesize sn-glycerol 3-phosphate. Second, the mitochondrial outer membrane enzyme glycerol-3-phosphate acyltransferase esterifies an acyl-group to the sn-1 position of sn-glycerol 3-phosphate to form 1-acyl-sn-glycerol 3-phosphate (lysophosphatidic acid or LPA). The next three steps are localized to the endoplasmic reticulum membrane. The enzyme 1-acyl-sn-glycerol-3-phosphate acyltransferase converts LPA into phosphatidic acid (1,2-diacyl-sn-glycerol 3-phosphate) by esterifying an acyl-group to the sn-2 position of the glycerol backbone. Next, magnesium-dependent phosphatidate phosphatase catalyzes the conversion of phosphatidic acid into diacylglycerol. Last, the enzyme diacylglycerol O-acyltransferase synthesizes triacylglycerol from diacylglycerol and a fatty acyl-CoA.

Reactions
1. NADH + Dihydroxyacetone phosphate + Hydrogen Ion => NAD + Glycerol 3-phosphate; catalysed by Glycerol-3-phosphate dehydrogenase [NAD(+)], cytoplasmic (GPD1)
2. Eicosanoyl-CoA + Glycerol 3-phosphate => Coenzyme A + LPA(20:0/0:0); catalysed by Glycerol-3-phosphate acyltransferase 1, mitochondrial (GPAM)
3. LPA(20:0/0:0) + Pentadecanoyl-CoA => Coenzyme A + PA(20:0/15:0); catalysed by 1-acyl-sn-glycerol-3-phosphate acyltransferase alpha (AGPAT1)
4. Water + PA(20:0/15:0) => DG(20:0/15:0/0:0) + Phosphate; catalysed by Phosphatidate phosphatase LPIN1 (LPIN1)
5. Clupanodonoyl-CoA + DG(20:0/15:0/0:0) => Coenzyme A + TG(20:0/15:0/22:5(7Z,10Z,13Z,16Z,19Z)); catalysed by Diacylglycerol O-acyltransferase 1 (DGAT1)

Linked pathways
Glycolysis via Dihydroxyacetone phosphate

Proteins
Glycerol-3-phosphate acyltransferase 1, mitochondrial (GPAM, Q9HCL2); Glycerol-3-phosphate dehydrogenase [NAD(+)], cytoplasmic (GPD1, P21695); 1-acyl-sn-glycerol-3-phosphate acyltransferase alpha (AGPAT1, Q99943); Diacylglycerol O-acyltransferase 1 (DGAT1, O75907); Phosphatidate phosphatase LPIN1 (LPIN1, Q14693)

Metabolites
Clupanodonoyl-CoA; Coenzyme A; DG(20:0/15:0/0:0); Dihydroxyacetone phosphate; Eicosanoyl-CoA; Glycerol 3-phosphate; Hydrogen Ion; LPA(20:0/0:0); NAD; NADH; PA(20:0/15:0); Pentadecanoyl-CoA; Phosphate; TG(20:0/15:0/22:5(7Z,10Z,13Z,16Z,19Z)); Water

References
PMID 18238778, PMID 21873652, PMID 16214399, PMID 8944226, PMID 24549054, PMID 7772607, PMID 14702039, PMID 17974005